Linoleate metabolism in Mus musculus
Subsystem of Post-synaptic neuron GSMM (SchroederLabWSU/ecMMU1868-TPS), a genome-scale metabolic model of Mus musculus. It holds 45 reactions and 36 genes.

1. Linoleate 13S-Lipoxygenase
   Linoleate + Oxygen + 1.23079 prot_A2CF88 → 13-L-Hydroperoxylinoleic Acid  (cytoplasm)
   Genes: Alox15

2. RE3411C
   13-L-Hydroperoxylinoleic Acid + H2O + 0.910841 prot_standard → Nonanoic Acid + 4-Hydroperoxy-2-Nonenal  (cytoplasm)

3. RE3411C (reversible)
   Nonanoic Acid + 4-Hydroperoxy-2-Nonenal + 0.910841 prot_standard → 13-L-Hydroperoxylinoleic Acid + H2O  (cytoplasm)

4. RE2346
   4-Hydroperoxy-2-Nonenal + 0.910841 prot_standard → 4-Oxo-2-Nonenal + H2O  (cytoplasm)

5. RE2346 (reversible)
   4-Oxo-2-Nonenal + H2O + 0.910841 prot_standard → 4-Hydroperoxy-2-Nonenal  (cytoplasm)

6. Linoleate 13S-Lipoxygenase
   Linoleate + Oxygen + 2.26072 prot_B1ASX6 → 13-L-Hydroperoxylinoleic Acid  (cytoplasm)
   Genes: Alox8

7. Unspecific Monooxygenase
   H+ + Linoleate + NADPH + Oxygen + 8.34678 prot_Q91W87 → (9Z)-12,13-Epoxyoctadecenoic acid (12(13)-EpOME) + H2O + NADP+  (cytoplasm)
   Genes: Cyp2d22

8. Microsomal Epoxide Hydrolase
   (9Z)-12,13-Epoxyoctadecenoic acid (12(13)-EpOME) + H2O + 0.650385 prot_P34914 → 12,13-Hydroxyoctadec-9(Z)-Enoate  (cytoplasm)
   Genes: Ephx2

9. Microsomal Epoxide Hydrolase (reversible)
   12,13-Hydroxyoctadec-9(Z)-Enoate + 0.650385 prot_P34914 → (9Z)-12,13-Epoxyoctadecenoic acid (12(13)-EpOME) + H2O  (cytoplasm)
   Genes: Ephx2

10. Unspecific Monooxygenase
   H+ + Linoleate + NADPH + Oxygen + 0.402731 prot_C3UPC8 → (9Z)-12,13-Epoxyoctadecenoic acid (12(13)-EpOME) + H2O + NADP+  (cytoplasm)
   Genes: Cyp19a1

11. Unspecific Monooxygenase
   H+ + Linoleate + NADPH + Oxygen + 217.043 prot_Q8BRY0 → (9Z)-12,13-Epoxyoctadecenoic acid (12(13)-EpOME) + H2O + NADP+  (cytoplasm)
   Genes: Cyp1b1

12. Unspecific Monooxygenase
   H+ + Linoleate + NADPH + Oxygen + 288.067 prot_D6RJ25 → (9Z)-12,13-Epoxyoctadecenoic acid (12(13)-EpOME) + H2O + NADP+  (cytoplasm)
   Genes: Cyp2c66

13. Unspecific Monooxygenase
   H+ + Linoleate + NADPH + Oxygen + 0.127567 prot_Q148B1 → (9Z)-12,13-Epoxyoctadecenoic acid (12(13)-EpOME) + H2O + NADP+  (cytoplasm)
   Genes: Cyp2c65

14. Unspecific Monooxygenase
   H+ + Linoleate + NADPH + Oxygen + 0.127608 prot_P56655 → (9Z)-12,13-Epoxyoctadecenoic acid (12(13)-EpOME) + H2O + NADP+  (cytoplasm)
   Genes: Cyp2c38

15. Unspecific Monooxygenase
   H+ + Linoleate + NADPH + Oxygen + 0.126443 prot_Q64458 → (9Z)-12,13-Epoxyoctadecenoic acid (12(13)-EpOME) + H2O + NADP+  (cytoplasm)
   Genes: Cyp2c29

16. Unspecific Monooxygenase
   H+ + Linoleate + NADPH + Oxygen + 0.126695 prot_P56656 → (9Z)-12,13-Epoxyoctadecenoic acid (12(13)-EpOME) + H2O + NADP+  (cytoplasm)
   Genes: Cyp2c39

17. Unspecific Monooxygenase
   H+ + Linoleate + NADPH + Oxygen + 0.134418 prot_Q05A20 → (9Z)-12,13-Epoxyoctadecenoic acid (12(13)-EpOME) + H2O + NADP+  (cytoplasm)
   Genes: Cyp1a1

18. Unspecific Monooxygenase
   H+ + Linoleate + NADPH + Oxygen + 0.132044 prot_B6VGH4 → (9Z)-12,13-Epoxyoctadecenoic acid (12(13)-EpOME) + H2O + NADP+  (cytoplasm)
   Genes: Cyp1a2

19. Unspecific Monooxygenase
   H+ + Linoleate + NADPH + Oxygen + 2.47307 prot_Q3TNA0 → (9Z)-12,13-Epoxyoctadecenoic acid (12(13)-EpOME) + H2O + NADP+  (cytoplasm)
   Genes: Cyp4b1

20. Unspecific Monooxygenase
   H+ + Linoleate + NADPH + Oxygen + 0.224103 prot_Q9JMA7 → (9Z)-12,13-Epoxyoctadecenoic acid (12(13)-EpOME) + H2O + NADP+  (cytoplasm)
   Genes: Cyp3a41b

21. Unspecific Monooxygenase
   H+ + Linoleate + NADPH + Oxygen + 7.18836 prot_Q9CX98 → (9Z)-12,13-Epoxyoctadecenoic acid (12(13)-EpOME) + H2O + NADP+  (cytoplasm)
   Genes: Cyp2u1

22. Unspecific Monooxygenase
   H+ + Linoleate + NADPH + Oxygen + 0.13059 prot_D3Z707 → (9Z)-12,13-Epoxyoctadecenoic acid (12(13)-EpOME) + H2O + NADP+  (cytoplasm)
   Genes: Cyp3a25

23. Unspecific Monooxygenase
   H+ + Linoleate + NADPH + Oxygen + 0.526455 prot_Q3UW87 → (9Z)-12,13-Epoxyoctadecenoic acid (12(13)-EpOME) + H2O + NADP+  (cytoplasm)
   Genes: Cyp3a13

24. Unspecific Monooxygenase
   H+ + Linoleate + NADPH + Oxygen + 0.228801 prot_A0A0G2JE14 → (9Z)-12,13-Epoxyoctadecenoic acid (12(13)-EpOME) + H2O + NADP+  (cytoplasm)
   Genes: Cyp3a59

25. Unspecific Monooxygenase
   H+ + Linoleate + NADPH + Oxygen + 1.23229 prot_D3YYZ0 → (9Z)-12,13-Epoxyoctadecenoic acid (12(13)-EpOME) + H2O + NADP+  (cytoplasm)
   Genes: Cyp3a57

26. Unspecific Monooxygenase
   H+ + Linoleate + NADPH + Oxygen + 0.112999 prot_D3Z7F1 → (9Z)-12,13-Epoxyoctadecenoic acid (12(13)-EpOME) + H2O + NADP+  (cytoplasm)
   Genes: Cyp2s1

27. Unspecific Monooxygenase
   H+ + Linoleate + NADPH + Oxygen + 7.8559 prot_B2RY43 → (9Z)-12,13-Epoxyoctadecenoic acid (12(13)-EpOME) + H2O + NADP+  (cytoplasm)
   Genes: Cyp4f40

28. Unspecific Monooxygenase
   H+ + Linoleate + NADPH + Oxygen + 0.236854 prot_A0A3Q4EC89 → (9Z)-12,13-Epoxyoctadecenoic acid (12(13)-EpOME) + H2O + NADP+  (cytoplasm)
   Genes: Cyp4f14

29. Unspecific Monooxygenase
   H+ + Linoleate + NADPH + Oxygen + 5.96299 prot_Q6A152 → (9Z)-12,13-Epoxyoctadecenoic acid (12(13)-EpOME) + H2O + NADP+  (cytoplasm)
   Genes: Cyp4x1

30. Unspecific Monooxygenase
   H+ + Linoleate + NADPH + Oxygen + 49.3137 prot_Q8VCA4 → (9Z)-12,13-Epoxyoctadecenoic acid (12(13)-EpOME) + H2O + NADP+  (cytoplasm)
   Genes: Cyp4f15

31. Unspecific Monooxygenase
   H+ + Linoleate + NADPH + Oxygen + 0.304686 prot_Q3UEN8 → (9Z)-12,13-Epoxyoctadecenoic acid (12(13)-EpOME) + H2O + NADP+  (cytoplasm)
   Genes: Cyp3a11

32. Unspecific Monooxygenase
   H+ + Linoleate + NADPH + Oxygen + 0.129071 prot_G3X8Q9 → (9Z)-12,13-Epoxyoctadecenoic acid (12(13)-EpOME) + H2O + NADP+  (cytoplasm)
   Genes: Cyp2b10

33. Unspecific Monooxygenase
   H+ + Linoleate + NADPH + Oxygen + 19.4852 prot_P33267 → (9Z)-12,13-Epoxyoctadecenoic acid (12(13)-EpOME) + H2O + NADP+  (cytoplasm)
   Genes: Cyp2f2

34. Unspecific Monooxygenase
   H+ + Linoleate + NADPH + Oxygen + 0.128863 prot_P15392 → (9Z)-12,13-Epoxyoctadecenoic acid (12(13)-EpOME) + H2O + NADP+  (cytoplasm)
   Genes: Cyp2a4

35. Unspecific Monooxygenase
   H+ + Linoleate + NADPH + Oxygen + 0.0342229 prot_F7B9W9 → (9Z)-12,13-Epoxyoctadecenoic acid (12(13)-EpOME) + H2O + NADP+  (cytoplasm)
   Genes: Cyp2a5

36. Unspecific Monooxygenase
   H+ + Linoleate + NADPH + Oxygen + 0.131597 prot_Q9JMA7 → (9Z)-12,13-Epoxyoctadecenoic acid (12(13)-EpOME) + H2O + NADP+  (cytoplasm)
   Genes: Cyp3a41a

37. Unspecific Monooxygenase
   H+ + Linoleate + NADPH + Oxygen + 2.77205 prot_Q9EQW4 → (9Z)-12,13-Epoxyoctadecenoic acid (12(13)-EpOME) + H2O + NADP+  (cytoplasm)
   Genes: Cyp3a44

38. Unspecific Monooxygenase
   H+ + Linoleate + NADPH + Oxygen + 0.357375 prot_Q2KHL4 → (9Z)-12,13-Epoxyoctadecenoic acid (12(13)-EpOME) + H2O + NADP+  (cytoplasm)
   Genes: Cyp3a16

39. Unspecific Monooxygenase
   H+ + Linoleate + NADPH + Oxygen + 0.127306 prot_Q9D816 → (9Z)-12,13-Epoxyoctadecenoic acid (12(13)-EpOME) + H2O + NADP+  (cytoplasm)
   Genes: Cyp2c55

40. Unspecific Monooxygenase
   H+ + Linoleate + NADPH + Oxygen + 0.113145 prot_A0A1B0GSV7 → (9Z)-12,13-Epoxyoctadecenoic acid (12(13)-EpOME) + H2O + NADP+  (cytoplasm)
   Genes: Cyp2e1

41. Unspecific Monooxygenase
   H+ + Linoleate + NADPH + Oxygen + 0.131155 prot_O54750 → (9Z)-12,13-Epoxyoctadecenoic acid (12(13)-EpOME) + H2O + NADP+  (cytoplasm)
   Genes: Cyp2j6

42. Microsomal Epoxide Hydrolase, EC 3.3.2.-
   9,10-Epoxyoctadecenoic acid (9(10)-EpOME) + H2O + 0.650385 prot_P34914 → 9,10-Hydroxyoctadec-12(Z)-Enoate  (cytoplasm)
   Genes: Ephx2

43. Microsomal Epoxide Hydrolase (reversible), EC 3.3.2.-
   9,10-Hydroxyoctadec-12(Z)-Enoate + 0.650385 prot_P34914 → 9,10-Epoxyoctadecenoic acid (9(10)-EpOME) + H2O  (cytoplasm)
   Genes: Ephx2

44. RE3413
   4-Hydroxy-2-Nonenal + 0.910841 prot_standard → 3,4-Epoxynonanal  (cytoplasm)

45. RE3413 (reversible)
   3,4-Epoxynonanal + 0.910841 prot_standard → 4-Hydroxy-2-Nonenal  (cytoplasm)

Genes: Alox15, Alox8, Cyp2d22, Cyp19a1, Cyp1b1, Cyp2c66, Cyp2c65, Cyp2c38, Cyp2c29, Cyp2c39, Cyp1a1, Cyp1a2, Cyp4b1, Cyp3a41b, Cyp2u1, Cyp3a25, Cyp3a13, Cyp3a59, Cyp3a57, Cyp2s1, Cyp4f40, Cyp4f14, Cyp4x1, Cyp4f15, Cyp3a11, Cyp2b10, Cyp2f2, Cyp2a4, Cyp2a5, Cyp3a41a, Cyp3a44, Cyp3a16, Cyp2c55, Cyp2e1, Cyp2j6, Ephx2